One subsystem of KBase model GCF_000025405.2, a genome-scale metabolic model of Pantoea ananatis LMG 20103: 66 reactions and 139 genes.
The model file names no subsystems; reactions are grouped by the subsystem or pathway that their identifiers have in BiGG, VMH, KEGG or MetaCyc, so a group may be only a fragment of its pathway.

1. D-galactose transport via ABC system
   H2O [cytosol] + ATP [cytosol] + Galactose [extracellular space] -> ADP [cytosol] + Phosphate [cytosol] + H+ [cytosol] + Galactose [cytosol]
   Genes: PANA_RS12885 and PANA_RS12880 and PANA_RS12875

2. D-galactose transport in via proton symport
   H+ [extracellular space] + Galactose [extracellular space] <-> H+ [cytosol] + Galactose [cytosol]
   Genes: (PANA_RS16285 and PANA_RS05595) or PANA_RS03280

3. D-xylose transport via ABC system
   H2O [cytosol] + ATP [cytosol] + Xylose [extracellular space] -> ADP [cytosol] + Phosphate [cytosol] + H+ [cytosol] + Xylose [cytosol]
   Genes: PANA_RS00205 and PANA_RS00200 and PANA_RS00195

4. D-xylose transport in via proton symport
   H+ [extracellular space] + Xylose [extracellular space] <-> H+ [cytosol] + Xylose [cytosol]
   Genes: (PANA_RS16285 and PANA_RS05595) or PANA_RS09955

5. THRt2
   H+ [extracellular space] + L-Threonine [extracellular space] <-> H+ [cytosol] + L-Threonine [cytosol]
   Genes: PANA_RS17610

6. Cob(1)alamin transport via ABC system, EC 3.6.3.33
   H2O [cytosol] + ATP [cytosol] + Cbl [extracellular space] -> ADP [cytosol] + Phosphate [cytosol] + H+ [cytosol] + Cbl [cytosol]
   Genes: PANA_RS04025 and PANA_RS19495 and PANA_RS08685 and PANA_RS08675

7. D-glucosamine transport via PEP:Pyr PTS
   Phosphoenolpyruvate [cytosol] + GLUM [extracellular space] <-> Pyruvate [cytosol] + D-Glucosamine phosphate [cytosol]
   Genes: PANA_RS14035

8. D-fructose transport via PEP:Pyr PTS
   Phosphoenolpyruvate [cytosol] + D-Fructose [extracellular space] <-> Pyruvate [cytosol] + D-fructose-1-phosphate [cytosol]
   Genes: PANA_RS12975 and PANA_RS14035 and PANA_RS17365 and PANA_RS11895 and PANA_RS17060 and PANA_RS12965

9. mannitol transport via PEP:Pyr PTS
   Phosphoenolpyruvate [cytosol] + D-Mannitol [extracellular space] <-> Pyruvate [cytosol] + D-mannitol-1-phosphate [cytosol]
   Genes: PANA_RS00555 and PANA_RS14035

10. maltose transport via PEP:Pyr PTS
   Phosphoenolpyruvate [cytosol] + Maltose [extracellular space] <-> Pyruvate [cytosol] + maltose-6-phosphate [cytosol]
   Genes: (PANA_RS01770 and PANA_RS00295 and PANA_RS09745) or (PANA_RS10365 and PANA_RS14035)

11. sucrose transport via PEP:Pyr PTS
   Phosphoenolpyruvate [cytosol] + Sucrose [extracellular space] <-> Pyruvate [cytosol] + 6-Phosphosucrose [cytosol]
   Genes: PANA_RS01775 and PANA_RS14035

12. Galactitol transport via PEP:Pyr PTS
   Phosphoenolpyruvate [cytosol] + Dulcose [extracellular space] <-> Pyruvate [cytosol] + Galactitol 1-phosphate [cytosol]
   Genes: PANA_RS14035

13. N-Acetyl-D-glucosamine transport via PEP:Pyr PTS
   Phosphoenolpyruvate [cytosol] + N-Acetyl-D-glucosamine [extracellular space] <-> Pyruvate [cytosol] + N-Acetyl-D-glucosamine 6-phosphate [cytosol]
   Genes: PANA_RS05905 and PANA_RS14035

14. arbutin transport via PEP:Pyr PTS
   Phosphoenolpyruvate [cytosol] + Ursin [extracellular space] <-> Pyruvate [cytosol] + Arbutin-6P [cytosol]
   Genes: PANA_RS08015 and PANA_RS14035

15. D-sorbitol transport via PEP:Pyr PTS
   Phosphoenolpyruvate [cytosol] + Sorbitol [extracellular space] <-> Pyruvate [cytosol] + Sorbitol 6-phosphate [cytosol]
   Genes: PANA_RS14035 and PANA_RS04325 and PANA_RS04335 and PANA_RS04330

16. D-mannose transport via PEP:Pyr PTS
   Phosphoenolpyruvate [cytosol] + D-Mannose [extracellular space] <-> Pyruvate [cytosol] + D-mannose-6-phosphate [cytosol]
   Genes: PANA_RS10910 or (PANA_RS10900 and PANA_RS10905 and PANA_RS14035)

17. D-glucose transport via PEP:Pyr PTS
   D-Glucose [extracellular space] + Phosphoenolpyruvate [cytosol] <-> Pyruvate [cytosol] + D-glucose-6-phosphate [cytosol]
   Genes: (PANA_RS07625 and PANA_RS14040 and PANA_RS16940) or (PANA_RS07625 and PANA_RS14040 and PANA_RS16940 and PANA_RS14035) or PANA_RS10365

18. trehalose transport via PEP:Pyr PTS
   Phosphoenolpyruvate [cytosol] + TRHL [extracellular space] <-> Pyruvate [cytosol] + Trehalose 6-phosphate [cytosol]
   Genes: PANA_RS14035

19. ATP phosphohydrolase (glycerol-3-phosphate-importing), EC 3.6.3.20, 7.6.2.j
   H2O [cytosol] + ATP [cytosol] + Glycerol-3-phosphate [extracellular space] -> ADP [cytosol] + Phosphate [cytosol] + H+ [cytosol] + Glycerol-3-phosphate [cytosol]
   Genes: (PANA_RS20800 and PANA_RS18845 and PANA_RS01700) or (PANA_RS20795 and PANA_RS18860) or PANA_RS18850 or PANA_RS18855

20. Succintate transport via proton symport (3 H)
   Succinate [extracellular space] + 3 H+ [extracellular space] <-> Succinate [cytosol] + 3 H+ [cytosol]
   Genes: PANA_RS12980 and PANA_RS02080

21. succinate transport via proton symport (2 H)
   Succinate [extracellular space] + 2 H+ [extracellular space] <-> Succinate [cytosol] + 2 H+ [cytosol]
   Genes: PANA_RS00680

22. nonpolar-amino-acid-transporting ATPase, EC 3.6.3.22
   H2O [cytosol] + ATP [cytosol] + L-Leucine [extracellular space] -> ADP [cytosol] + Phosphate [cytosol] + H+ [cytosol] + L-Leucine [cytosol]
   Genes: PANA_RS18865 or PANA_RS18875 or PANA_RS18870 or PANA_RS18880 or PANA_RS18885

23. L-arabinose transport via proton symport
   H+ [extracellular space] + L-Arabinose [extracellular space] <-> H+ [cytosol] + L-Arabinose [cytosol]
   Genes: PANA_RS16285 and PANA_RS05595

24. D-gluconate transport via proton symport, reversible
   H+ [extracellular space] + GLCN [extracellular space] <-> H+ [cytosol] + GLCN [cytosol]
   Genes: PANA_RS05690

25. nonpolar-amino-acid-transporting ATPase, EC 3.6.3.22
   H2O [cytosol] + ATP [cytosol] + L-Methionine [extracellular space] -> ADP [cytosol] + Phosphate [cytosol] + L-Methionine [cytosol] + H+ [cytosol]
   Genes: PANA_RS04215 and PANA_RS04210 and PANA_RS20200

26. ATP phosphohydrolase (polar-amino-acid-importing), EC 3.6.3.21
   H2O [cytosol] + ATP [cytosol] + L-Histidine [extracellular space] -> ADP [cytosol] + Phosphate [cytosol] + H+ [cytosol] + L-Histidine [cytosol]
   Genes: PANA_RS13490 or (PANA_RS13485 and PANA_RS06525) or (PANA_RS13475 and PANA_RS06535) or PANA_RS13480

27. ethanesulfonate transport via ABC system
   H2O [cytosol] + ATP [cytosol] + ethanesulfonate [extracellular space] -> ADP [cytosol] + Phosphate [cytosol] + H+ [cytosol] + ethanesulfonate [cytosol]
   Genes: PANA_RS11385 and PANA_RS07035 and PANA_RS07025 and PANA_RS11390

28. ATP phosphohydrolase (taurine-importing), EC 3.6.3.36, 3.A.1.17.-
   H2O [cytosol] + ATP [cytosol] + Taurine [extracellular space] -> ADP [cytosol] + Phosphate [cytosol] + H+ [cytosol] + Taurine [cytosol]
   Genes: (PANA_RS11385 and PANA_RS07035 and PANA_RS07025 and PANA_RS11390) or PANA_RS18505 or PANA_RS18510 or PANA_RS18500

29. 2-dehydro-3-deoxy-D-gluconate transport via proton symport, reversible
   H+ [extracellular space] + 2-keto-3-deoxygluconate [extracellular space] <-> H+ [cytosol] + 2-keto-3-deoxygluconate [cytosol]
   Genes: PANA_RS03865

30. spermidine transport via ABC system, EC 3.6.3.31
   H2O [cytosol] + ATP [cytosol] + Spermidine [extracellular space] -> ADP [cytosol] + Phosphate [cytosol] + H+ [cytosol] + Spermidine [cytosol]
   Genes: PANA_RS13435 and PANA_RS13430 and PANA_RS06735 and PANA_RS06730 and PANA_RS13410 and PANA_RS16815 and PANA_RS06740 and PANA_RS13425 and PANA_RS19165

31. Pantothenate sodium symporter
   PAN [extracellular space] + Na+ [extracellular space] <-> PAN [cytosol] + Na+ [cytosol]
   Genes: PANA_RS18130

32. D-methionine transport via ABC system, EC 7.4.2.j
   H2O [cytosol] + ATP [cytosol] + D-Methionine [extracellular space] -> ADP [cytosol] + Phosphate [cytosol] + H+ [cytosol] + D-Methionine [cytosol]
   Genes: PANA_RS04215 and PANA_RS04210 and PANA_RS20200

33. L-asparate transport via proton symport (3 H)
   L-Aspartate [extracellular space] + 3 H+ [extracellular space] <-> L-Aspartate [cytosol] + 3 H+ [cytosol]
   Genes: PANA_RS12980 and PANA_RS02080

34. Aspartate transport via proton symport (2 H)
   L-Aspartate [extracellular space] + 2 H+ [extracellular space] <-> L-Aspartate [cytosol] + 2 H+ [cytosol]
   Genes: PANA_RS00680

35. ATP phosphohydrolase (polar-amino-acid-importing), EC 3.6.3.21
   H2O [cytosol] + ATP [cytosol] + L-Lysine [extracellular space] -> ADP [cytosol] + Phosphate [cytosol] + L-Lysine [cytosol] + H+ [cytosol]
   Genes: PANA_RS12570

36. putrescine transport via ABC system, EC 3.6.3.31
   H2O [cytosol] + ATP [cytosol] + Putrescine [extracellular space] -> ADP [cytosol] + Phosphate [cytosol] + H+ [cytosol] + Putrescine [cytosol]
   Genes: PANA_RS13435 and PANA_RS13430 and PANA_RS06735 and PANA_RS06730 and PANA_RS13410 and PANA_RS16815 and PANA_RS06740 and PANA_RS13425 and PANA_RS19165

37. D-glucuronate transport via proton symport, reversible, EC 2.A.1.14.-
   H+ [extracellular space] + Glucuronate [extracellular space] <-> H+ [cytosol] + Glucuronate [cytosol]
   Genes: PANA_RS17545 and PANA_RS16790 and PANA_RS02800

38. 3-phenylpropionate transport via proton symport, reversible
   H+ [extracellular space] + Phenylpropanoate [extracellular space] <-> H+ [cytosol] + Phenylpropanoate [cytosol]
   Genes: PANA_RS14605

39. L-arabinose transport via ABC system
   H2O [cytosol] + ATP [cytosol] + L-Arabinose [extracellular space] -> ADP [cytosol] + Phosphate [cytosol] + H+ [cytosol] + L-Arabinose [cytosol]
   Genes: PANA_RS09300 or PANA_RS09305 or PANA_RS09310

40. ATP phosphohydrolase (disaccharide-importing), EC 3.6.3.18
   H2O [cytosol] + ATP [cytosol] + Amylotriose [extracellular space] -> ADP [cytosol] + Phosphate [cytosol] + H+ [cytosol] + Amylotriose [cytosol]
   Genes: (PANA_RS01770 and PANA_RS00295 and PANA_RS09745) or (PANA_RS09735 and PANA_RS09730 and PANA_RS09725 and PANA_RS09740 and PANA_RS13750)

41. D-galacturonate transport via proton symport, reversible, EC 2.A.1.14.-
   H+ [extracellular space] + D-Galacturonate [extracellular space] <-> H+ [cytosol] + D-Galacturonate [cytosol]
   Genes: PANA_RS17545 and PANA_RS16790 and PANA_RS02800

42. Fumarate transport via proton symport (2 H)
   2 H+ [extracellular space] + Fumarate [extracellular space] <-> 2 H+ [cytosol] + Fumarate [cytosol]
   Genes: PANA_RS00680

43. ATP phosphohydrolase (polar-amino-acid-importing), EC 3.6.3.21
   H2O [cytosol] + ATP [cytosol] + L-Aspartate [extracellular space] -> ADP [cytosol] + Phosphate [cytosol] + L-Aspartate [cytosol] + H+ [cytosol]
   Genes: PANA_RS05810 and PANA_RS05795 and PANA_RS18155 and PANA_RS05800 and PANA_RS18160 and PANA_RS18150 and PANA_RS05805

44. Maltose-ABC transport, EC 3.6.3.18, 3.6.3.19, 3.A.1.1.-
   H2O [cytosol] + ATP [cytosol] + Maltose [extracellular space] -> ADP [cytosol] + Phosphate [cytosol] + H+ [cytosol] + Maltose [cytosol]
   Genes: (PANA_RS01770 and PANA_RS00295 and PANA_RS09745) or PANA_RS09740 or (PANA_RS09735 and PANA_RS09730 and PANA_RS09725 and PANA_RS13750)

45. ATP phosphohydrolase (polar-amino-acid-importing), EC 3.6.3.21
   H2O [cytosol] + ATP [cytosol] + L-Glutamate [extracellular space] -> ADP [cytosol] + Phosphate [cytosol] + L-Glutamate [cytosol] + H+ [cytosol]
   Genes: PANA_RS05810 and PANA_RS18155 and PANA_RS05795 and PANA_RS05800 and PANA_RS18160 and PANA_RS18150 and PANA_RS05805

46. Isethionate transport via ABC system
   H2O [cytosol] + ATP [cytosol] + Isethionate [extracellular space] -> ADP [cytosol] + Phosphate [cytosol] + H+ [cytosol] + Isethionate [cytosol]
   Genes: PANA_RS11385 and PANA_RS07035 and PANA_RS07025 and PANA_RS11390

47. butanesulfonate transport via ABC system
   H2O [cytosol] + ATP [cytosol] + butanesulfonate [extracellular space] -> ADP [cytosol] + Phosphate [cytosol] + H+ [cytosol] + butanesulfonate [cytosol]
   Genes: PANA_RS11385 and PANA_RS07035 and PANA_RS07025 and PANA_RS11390

48. Glycine betaine transport via ABC system, EC 3.A.1.12.-
   H2O [cytosol] + ATP [cytosol] + BET [extracellular space] -> ADP [cytosol] + Phosphate [cytosol] + H+ [cytosol] + BET [cytosol]
   Genes: (PANA_RS10055 and PANA_RS15155) or PANA_RS15165

49. D-galactarte transport via proton symport, reversible, EC 2.A.3.1.-
   H+ [extracellular space] + D-Mucic acid [extracellular space] <-> H+ [cytosol] + D-Mucic acid [cytosol]
   Genes: PANA_RS15670 and PANA_RS02975

50. Malate transport via proton symport (2 H)
   2 H+ [extracellular space] + L-Malate [extracellular space] <-> 2 H+ [cytosol] + L-Malate [cytosol]
   Genes: PANA_RS00680

51. formate transport in via proton symport
   Formate [extracellular space] + H+ [extracellular space] <-> Formate [cytosol] + H+ [cytosol]
   Genes: PANA_RS13955 and PANA_RS06895

52. nonpolar-amino-acid-transporting ATPase, EC 3.6.3.22
   H2O [cytosol] + ATP [cytosol] + L-Proline [extracellular space] -> ADP [cytosol] + Phosphate [cytosol] + H+ [cytosol] + L-Proline [cytosol]
   Genes: (PANA_RS10055 and PANA_RS15155) or PANA_RS15165

53. manganese transport in via proton symport, EC 2.A.55.-.-
   Mn2+ [extracellular space] + H+ [extracellular space] -> Mn2+ [cytosol] + H+ [cytosol]
   Genes: PANA_RS13930

54. ATP phosphohydrolase (polar-amino-acid-importing), EC 3.6.3.21, 3.A.1.3.-
   H2O [cytosol] + ATP [cytosol] + L-Arginine [extracellular space] -> ADP [cytosol] + Phosphate [cytosol] + L-Arginine [cytosol] + H+ [cytosol]
   Genes: PANA_RS06765 or PANA_RS06755 or PANA_RS06775 or PANA_RS06760

55. arginine/ornithine antiporter
   L-Arginine [extracellular space] + Ornithine [cytosol] <-> L-Arginine [cytosol] + Ornithine [extracellular space]
   Genes: PANA_RS10175 and PANA_RS09640

56. ornithine transport via ABC system, EC 3.6.3.21
   H2O [cytosol] + ATP [cytosol] + Ornithine [extracellular space] -> ADP [cytosol] + Phosphate [cytosol] + Ornithine [cytosol] + H+ [cytosol]
   Genes: PANA_RS12570

57. monosaccharide-transporting ATPase, EC 3.6.3.17
   H2O [cytosol] + ATP [cytosol] + D-Ribose [extracellular space] -> ADP [cytosol] + Phosphate [cytosol] + H+ [cytosol] + D-Ribose [cytosol]
   Genes: PANA_RS12100 and PANA_RS00030 and PANA_RS09560 and PANA_RS00230 and PANA_RS00025 and PANA_RS00020 and PANA_RS12090 and PANA_RS04565 and PANA_RS01945 and PANA_RS04560 and PANA_RS12095 and PANA_RS00035 and PANA_RS01940 and PANA_RS02630 and PANA_RS00240 and PANA_RS09555 and PANA_RS08505 and PANA_RS08520

58. sulfoacetate transport via ABC system
   H2O [cytosol] + ATP [cytosol] + Sulfoacetate [extracellular space] -> ADP [cytosol] + Phosphate [cytosol] + H+ [cytosol] + Sulfoacetate [cytosol]
   Genes: PANA_RS11385 and PANA_RS07035 and PANA_RS07025 and PANA_RS11390

59. maltohexaose transport via ABC system
   H2O [cytosol] + ATP [cytosol] + Maltohexaose [extracellular space] -> ADP [cytosol] + Phosphate [cytosol] + H+ [cytosol] + Maltohexaose [cytosol]
   Genes: (PANA_RS01770 and PANA_RS00295 and PANA_RS09745) or PANA_RS09730 or PANA_RS09725 or PANA_RS09740 or (PANA_RS09735 and PANA_RS13750)

60. Cyanate transport via proton symport
   H+ [extracellular space] + Cyanate [extracellular space] <-> H+ [cytosol] + Cyanate [cytosol]
   Genes: PANA_RS04750

61. nonpolar-amino-acid-transporting ATPase, EC 3.6.3.22
   H2O [cytosol] + ATP [cytosol] + L-Isoleucine [extracellular space] -> ADP [cytosol] + Phosphate [cytosol] + H+ [cytosol] + L-Isoleucine [cytosol]
   Genes: PANA_RS18865 or PANA_RS18875 or PANA_RS18870 or PANA_RS18880

62. methanesulfonate transport via ABC system
   H2O [cytosol] + ATP [cytosol] + methanesulfonate [extracellular space] -> ADP [cytosol] + Phosphate [cytosol] + H+ [cytosol] + methanesulfonate [cytosol]
   Genes: PANA_RS11385 and PANA_RS07035 and PANA_RS07025 and PANA_RS11390

63. nonpolar-amino-acid-transporting ATPase, EC 3.6.3.22
   H2O [cytosol] + ATP [cytosol] + L-Valine [extracellular space] -> ADP [cytosol] + Phosphate [cytosol] + H+ [cytosol] + L-Valine [cytosol]
   Genes: PANA_RS18865 or PANA_RS18875 or PANA_RS18870 or PANA_RS18880

64. Lactose transport via proton symport
   H+ [extracellular space] + LACT [extracellular space] <-> H+ [cytosol] + LACT [cytosol]
   Genes: PANA_RS01765

65. L-rhamnose transport via proton symport
   H+ [extracellular space] + L-Rhamnose [extracellular space] <-> H+ [cytosol] + L-Rhamnose [cytosol]
   Genes: PANA_RS12390

66. thiamine transport via ABC system, EC 7.6.2.p
   H2O [cytosol] + ATP [cytosol] + Thiamin [extracellular space] -> ADP [cytosol] + Phosphate [cytosol] + H+ [cytosol] + Thiamin [cytosol]
   Genes: PANA_RS03575 and PANA_RS03585 and PANA_RS03580

Genes: PANA_RS12570, PANA_RS12885, PANA_RS12880, PANA_RS12875, PANA_RS00205, PANA_RS00200, PANA_RS00195, PANA_RS17610, PANA_RS04025, PANA_RS19495, PANA_RS08685, PANA_RS08675, PANA_RS14035, PANA_RS12975, PANA_RS17365, PANA_RS11895, PANA_RS17060, PANA_RS12965, PANA_RS20800, PANA_RS18845, PANA_RS01700, PANA_RS20795, PANA_RS18860, PANA_RS18850, PANA_RS18855, PANA_RS12980, PANA_RS02080, PANA_RS18865, PANA_RS18875, PANA_RS18870, PANA_RS18880, PANA_RS18885, PANA_RS16285, PANA_RS05595, PANA_RS00555, PANA_RS05690, PANA_RS10175, PANA_RS09640, PANA_RS01770, PANA_RS00295, PANA_RS09745, PANA_RS10365, PANA_RS04215, PANA_RS04210, PANA_RS20200, PANA_RS00680, PANA_RS13490, PANA_RS13485, PANA_RS06525, PANA_RS13475, PANA_RS06535, PANA_RS13480, PANA_RS01775, PANA_RS11385, PANA_RS07035, PANA_RS07025, PANA_RS11390, PANA_RS18505, PANA_RS18510, PANA_RS18500, PANA_RS03865, PANA_RS13435, PANA_RS13430, PANA_RS06735, PANA_RS06730, PANA_RS13410, PANA_RS16815, PANA_RS06740, PANA_RS13425, PANA_RS19165, PANA_RS18130, PANA_RS09955, PANA_RS05905, PANA_RS08015, PANA_RS17545, PANA_RS16790, PANA_RS02800, PANA_RS14605, PANA_RS09300, PANA_RS09305, PANA_RS09310, PANA_RS09735, PANA_RS09730, PANA_RS09725, PANA_RS09740, PANA_RS13750, PANA_RS04325, PANA_RS04335, PANA_RS04330, PANA_RS03280, PANA_RS05810, PANA_RS05795, PANA_RS18155, PANA_RS05800, PANA_RS18160, PANA_RS18150, PANA_RS05805, PANA_RS10910, PANA_RS10900, PANA_RS10905, PANA_RS10055, PANA_RS15155, PANA_RS15165, PANA_RS15670, PANA_RS02975, PANA_RS13955, PANA_RS06895, PANA_RS13930, PANA_RS07625, PANA_RS14040, PANA_RS16940, PANA_RS06765, PANA_RS06755, PANA_RS06775, PANA_RS06760, PANA_RS12100, PANA_RS00030, PANA_RS09560, PANA_RS00230, PANA_RS00025, PANA_RS00020, PANA_RS12090, PANA_RS04565, PANA_RS01945, PANA_RS04560, PANA_RS12095, PANA_RS00035, PANA_RS01940, PANA_RS02630, PANA_RS00240, PANA_RS09555, PANA_RS08505, PANA_RS08520, PANA_RS04750, PANA_RS01765, PANA_RS12390, PANA_RS03575, PANA_RS03585, PANA_RS03580

Subsystem: Transport, Inner Membrane